One subsystem of bin26.fa_assembly.RAST.mdl (vicru93/Community-scale-metabolic-modelling-in-AD), a genome-scale metabolic model of an organism or community that the file does not name: 44 reactions and 33 genes.
The model file names no subsystems; reactions are grouped by the subsystem or pathway that their identifiers have in BiGG, VMH, KEGG or MetaCyc, so a group may be only a fragment of its pathway.

1. 1-tetradecanoyl-sn-glycerol 3-phosphate O-acyltransferase (n-C14:0), EC 2.3.1.51
   H+ + Myristoyl-ACP + 1-tetradecanoyl-sn-glycerol 3-phosphate => ACP + 1,2-ditetradecanoyl-sn-glycerol 3-phosphate  (cytosol)
   Genes: bin26.fa_assembly.RAST.CDS.1294 or (bin26.fa_assembly.RAST.CDS.2265 and bin26.fa_assembly.RAST.CDS.2265_mRNA)

2. CDP-diacylglycerol synthetase (n-C14:0), EC 2.7.7.41
   CTP + 1,2-ditetradecanoyl-sn-glycerol 3-phosphate => PPi + H+ + CDP-1,2-ditetradecanoylglycerol  (cytosol)
   Genes: bin26.fa_assembly.RAST.CDS.1969_mRNA and bin26.fa_assembly.RAST.CDS.1969 and bin26.fa_assembly.RAST.CDS.575 and bin26.fa_assembly.RAST.CDS.575_mRNA

3. Phosphatidylserine syntase (n-C14:0), EC 2.7.8.8
   L-Serine + CDP-1,2-ditetradecanoylglycerol => CMP + 2 H+ + phosphatidylserine ditetradecanoyl  (cytosol)
   Genes: bin26.fa_assembly.RAST.CDS.441 and bin26.fa_assembly.RAST.CDS.441_mRNA

4. Phosphatidylserine decarboxylase (n-C14:0), EC 4.1.1.65
   2 H+ + phosphatidylserine ditetradecanoyl => CO2 + phosphatidylethanolamine ditetradecanoyl  (cytosol)
   Genes: bin26.fa_assembly.RAST.CDS.440 and bin26.fa_assembly.RAST.CDS.1449 and bin26.fa_assembly.RAST.CDS.1449_mRNA and bin26.fa_assembly.RAST.CDS.440_mRNA

5. Phosphatidylglycerol synthase (n-C14:0), EC 2.7.8.5
   Glycerol-3-phosphate + CDP-1,2-ditetradecanoylglycerol <=> CMP + Phosphatidylglycerophosphate ditetradecanoyl  (cytosol)
   Genes: bin26.fa_assembly.RAST.CDS.1447 and bin26.fa_assembly.RAST.CDS.46 and bin26.fa_assembly.RAST.CDS.46_mRNA and bin26.fa_assembly.RAST.CDS.1447_mRNA

6. Glycerophosphodiester phosphodiesterase (Glycerophosphoglycerol), EC 3.1.4.46
   H2O + Glycerophosphoglycerol => H+ + Glycerol-3-phosphate + Glycerol  (cytosol)
   Genes: bin26.fa_assembly.RAST.CDS.790 and bin26.fa_assembly.RAST.CDS.1600 and bin26.fa_assembly.RAST.CDS.1315 and bin26.fa_assembly.RAST.CDS.790_mRNA and bin26.fa_assembly.RAST.CDS.1600_mRNA and bin26.fa_assembly.RAST.CDS.1315_mRNA

7. Phosphatidylglycerol synthase (n-C16:0), EC 2.7.8.5
   Glycerol-3-phosphate + CDP-1,2-dihexadecanoylglycerol <=> CMP + Phosphatidylglycerophosphate dihexadecanoyl  (cytosol)
   Genes: bin26.fa_assembly.RAST.CDS.1447 and bin26.fa_assembly.RAST.CDS.46 and bin26.fa_assembly.RAST.CDS.46_mRNA and bin26.fa_assembly.RAST.CDS.1447_mRNA

8. Phosphatidylglycerol synthase (n-C18:1), EC 2.7.8.5
   Glycerol-3-phosphate + CDP-1,2-dioctadec-11-enoylglycerol <=> CMP + Phosphatidylglycerophosphate dioctadec-11-enoyl  (cytosol)
   Genes: bin26.fa_assembly.RAST.CDS.1447 and bin26.fa_assembly.RAST.CDS.46 and bin26.fa_assembly.RAST.CDS.46_mRNA and bin26.fa_assembly.RAST.CDS.1447_mRNA

9. glycerol-3-phosphate acyltransferase (C12:0), EC 2.3.1.15
   Glycerol-3-phosphate + Dodecanoyl-ACP => ACP + 1-dodecanoyl-sn-glycerol 3-phosphate  (cytosol)
   Genes: bin26.fa_assembly.RAST.CDS.45 and bin26.fa_assembly.RAST.CDS.45_mRNA

10. 1-tetradecanoyl-sn-glycerol 3-phosphate O-acyltransferase (n-C12:0), EC 2.3.1.51
   H+ + Dodecanoyl-ACP + 1-dodecanoyl-sn-glycerol 3-phosphate => ACP + 1,2-didodecanoyl-sn-glycerol 3-phosphate  (cytosol)
   Genes: bin26.fa_assembly.RAST.CDS.1294

11. CDP-diacylglycerol synthetase (n-C12:0), EC 2.7.7.41
   CTP + 1,2-didodecanoyl-sn-glycerol 3-phosphate => PPi + H+ + CDP-1,2-didodecanoylglycerol  (cytosol)
   Genes: bin26.fa_assembly.RAST.CDS.1969_mRNA and bin26.fa_assembly.RAST.CDS.1969 and bin26.fa_assembly.RAST.CDS.575 and bin26.fa_assembly.RAST.CDS.575_mRNA

12. Phosphatidylserine syntase (n-C12:0), EC 2.7.8.8
   L-Serine + CDP-1,2-didodecanoylglycerol => CMP + 2 H+ + phosphatidylserine didodecanoyl  (cytosol)
   Genes: bin26.fa_assembly.RAST.CDS.441 and bin26.fa_assembly.RAST.CDS.441_mRNA

13. Phosphatidylserine decarboxylase (n-C12:0), EC 4.1.1.65
   2 H+ + phosphatidylserine didodecanoyl => CO2 + phosphatidylethanolamine didodecanoyl  (cytosol)
   Genes: bin26.fa_assembly.RAST.CDS.440 and bin26.fa_assembly.RAST.CDS.1449 and bin26.fa_assembly.RAST.CDS.1449_mRNA and bin26.fa_assembly.RAST.CDS.440_mRNA

14. Phosphatidylglycerol synthase (n-C12:0), EC 2.7.8.5
   Glycerol-3-phosphate + CDP-1,2-didodecanoylglycerol <=> CMP + Phosphatidylglycerophosphate didodecanoyl  (cytosol)
   Genes: bin26.fa_assembly.RAST.CDS.1447 and bin26.fa_assembly.RAST.CDS.46 and bin26.fa_assembly.RAST.CDS.46_mRNA and bin26.fa_assembly.RAST.CDS.1447_mRNA

15. Phosphatidylglycerol synthase (n-C18:0), EC 2.7.8.5
   Glycerol-3-phosphate + CDP-1,2-dioctadecanoylglycerol <=> CMP + Phosphatidylglycerophosphate dioctadecanoyl  (cytosol)
   Genes: bin26.fa_assembly.RAST.CDS.1447 and bin26.fa_assembly.RAST.CDS.46 and bin26.fa_assembly.RAST.CDS.46_mRNA and bin26.fa_assembly.RAST.CDS.1447_mRNA

16. phosphatidylglycerol phosphate phosphatase (n-C18:0), EC 3.1.3.27
   H2O + Phosphatidylglycerophosphate dioctadecanoyl => Phosphate + H+ + Phosphatidylglycerol dioctadecanoyl  (cytosol)

17. Phosphatidylglycerol synthase (n-C14:1), EC 2.7.8.5
   Glycerol-3-phosphate + CDP-1,2-ditetradec-7-enoylglycerol <=> CMP + Phosphatidylglycerophosphate ditetradec-7-enoyl  (cytosol)
   Genes: bin26.fa_assembly.RAST.CDS.1447 and bin26.fa_assembly.RAST.CDS.46 and bin26.fa_assembly.RAST.CDS.46_mRNA and bin26.fa_assembly.RAST.CDS.1447_mRNA

18. Glycerophosphodiester phosphodiesterase (Glycerophosphoserine), EC 3.1.4.46
   H2O + Glycerophosphoserine <=> L-Serine + H+ + Glycerol-3-phosphate  (cytosol)
   Genes: bin26.fa_assembly.RAST.CDS.790 and bin26.fa_assembly.RAST.CDS.1600 and bin26.fa_assembly.RAST.CDS.1315 and bin26.fa_assembly.RAST.CDS.790_mRNA and bin26.fa_assembly.RAST.CDS.1600_mRNA and bin26.fa_assembly.RAST.CDS.1315_mRNA

19. Phosphatidylserine syntase (n-C16:1), EC 2.7.8.8
   L-Serine + CDP-1,2-dihexadec-9-enoylglycerol => CMP + 2 H+ + phosphatidylserine dihexadec-9-enoyl  (cytosol)
   Genes: bin26.fa_assembly.RAST.CDS.441 and bin26.fa_assembly.RAST.CDS.441_mRNA

20. Phosphatidylserine decarboxylase (n-C16:1), EC 4.1.1.65
   2 H+ + phosphatidylserine dihexadec-9-enoyl => CO2 + phosphatidylethanolamine dihexadec-9enoyl  (cytosol)
   Genes: bin26.fa_assembly.RAST.CDS.440 and bin26.fa_assembly.RAST.CDS.1449 and bin26.fa_assembly.RAST.CDS.1449_mRNA and bin26.fa_assembly.RAST.CDS.440_mRNA

21. Phosphatidylserine syntase (n-C18:0), EC 2.7.8.8
   L-Serine + CDP-1,2-dioctadecanoylglycerol => CMP + 2 H+ + phosphatidylserine dioctadecanoyl  (cytosol)
   Genes: bin26.fa_assembly.RAST.CDS.441 and bin26.fa_assembly.RAST.CDS.441_mRNA

22. Phosphatidylserine decarboxylase (n-C18:0), EC 4.1.1.65
   2 H+ + phosphatidylserine dioctadecanoyl => CO2 + phosphatidylethanolamine dioctadecanoyl  (cytosol)
   Genes: bin26.fa_assembly.RAST.CDS.440 and bin26.fa_assembly.RAST.CDS.1449 and bin26.fa_assembly.RAST.CDS.1449_mRNA and bin26.fa_assembly.RAST.CDS.440_mRNA

23. Phosphatidylserine syntase (n-C18:1), EC 2.7.8.8
   L-Serine + CDP-1,2-dioctadec-11-enoylglycerol => CMP + 2 H+ + phosphatidylserine dioctadec-11-enoyl  (cytosol)
   Genes: bin26.fa_assembly.RAST.CDS.441 and bin26.fa_assembly.RAST.CDS.441_mRNA

24. Phosphatidylserine decarboxylase (n-C18:1), EC 4.1.1.65
   2 H+ + phosphatidylserine dioctadec-11-enoyl => CO2 + phosphatidylethanolamine dioctadec-11-enoyl  (cytosol)
   Genes: bin26.fa_assembly.RAST.CDS.440 and bin26.fa_assembly.RAST.CDS.1449 and bin26.fa_assembly.RAST.CDS.1449_mRNA and bin26.fa_assembly.RAST.CDS.440_mRNA

25. Phosphatidylserine syntase (n-C14:1), EC 2.7.8.8
   L-Serine + CDP-1,2-ditetradec-7-enoylglycerol => CMP + 2 H+ + phosphatidylserine ditetradec-7-enoyl  (cytosol)
   Genes: bin26.fa_assembly.RAST.CDS.441 and bin26.fa_assembly.RAST.CDS.441_mRNA

26. Phosphatidylserine decarboxylase (n-C14:1), EC 4.1.1.65
   2 H+ + phosphatidylserine ditetradec-7-enoyl => CO2 + phosphatidylethanolamine ditetradec-7-enoyl  (cytosol)
   Genes: bin26.fa_assembly.RAST.CDS.440 and bin26.fa_assembly.RAST.CDS.1449 and bin26.fa_assembly.RAST.CDS.1449_mRNA and bin26.fa_assembly.RAST.CDS.440_mRNA

27. Phosphatidylserine syntase (n-C16:0), EC 2.7.8.8
   L-Serine + CDP-1,2-dihexadecanoylglycerol => CMP + 2 H+ + phosphatidylserine dihexadecanoyl  (cytosol)
   Genes: bin26.fa_assembly.RAST.CDS.441 and bin26.fa_assembly.RAST.CDS.441_mRNA

28. Phosphatidylserine decarboxylase (n-C16:0), EC 4.1.1.65
   2 H+ + phosphatidylserine dihexadecanoyl => CO2 + phosphatidylethanolamine dihexadecanoyl  (cytosol)
   Genes: bin26.fa_assembly.RAST.CDS.440 and bin26.fa_assembly.RAST.CDS.1449 and bin26.fa_assembly.RAST.CDS.1449_mRNA and bin26.fa_assembly.RAST.CDS.440_mRNA

29. glycerol-3-phosphate acyltransferase (C14:1), EC 2.3.1.15
   2 H+ + Glycerol-3-phosphate + Tetradecenoyl-ACP => ACP + 1-tetradec-7-enoyl-sn-glycerol 3-phosphate  (cytosol)
   Genes: bin26.fa_assembly.RAST.CDS.45 and bin26.fa_assembly.RAST.CDS.45_mRNA

30. 1-tetradec-7-enoyl-sn-glycerol 3-phosphate O-acyltransferase (n-C14:1), EC 2.3.1.51
   H+ + Tetradecenoyl-ACP + 1-tetradec-7-enoyl-sn-glycerol 3-phosphate => ACP + 1,2-ditetradec-7-enoyl-sn-glycerol 3-phosphate  (cytosol)
   Genes: bin26.fa_assembly.RAST.CDS.1294

31. CDP-diacylglycerol synthetase (n-C14:1), EC 2.7.7.41
   CTP + 1,2-ditetradec-7-enoyl-sn-glycerol 3-phosphate => PPi + H+ + CDP-1,2-ditetradec-7-enoylglycerol  (cytosol)
   Genes: bin26.fa_assembly.RAST.CDS.1969_mRNA and bin26.fa_assembly.RAST.CDS.1969 and bin26.fa_assembly.RAST.CDS.575 and bin26.fa_assembly.RAST.CDS.575_mRNA

32. glycerol-3-phosphate acyltransferase (C16:0), EC 2.3.1.15
   2 H+ + Glycerol-3-phosphate + Palmitoyl-ACP => ACP + 1-hexadecanoyl-sn-glycerol 3-phosphate  (cytosol)
   Genes: bin26.fa_assembly.RAST.CDS.45 and bin26.fa_assembly.RAST.CDS.45_mRNA

33. 1-hexadecanoyl-sn-glycerol 3-phosphate O-acyltransferase (n-C16:0), EC 2.3.1.51
   H+ + Palmitoyl-ACP + 1-hexadecanoyl-sn-glycerol 3-phosphate => ACP + 1,2-dihexadecanoyl-sn-glycerol 3-phosphate  (cytosol)
   Genes: bin26.fa_assembly.RAST.CDS.1294

34. CDP-diacylglycerol synthetase (n-C16:0), EC 2.7.7.41
   CTP + 1,2-dihexadecanoyl-sn-glycerol 3-phosphate => PPi + H+ + CDP-1,2-dihexadecanoylglycerol  (cytosol)
   Genes: bin26.fa_assembly.RAST.CDS.1969_mRNA and bin26.fa_assembly.RAST.CDS.1969 and bin26.fa_assembly.RAST.CDS.575 and bin26.fa_assembly.RAST.CDS.575_mRNA

35. Phosphatidylglycerol synthase (n-C16:1), EC 2.7.8.5
   Glycerol-3-phosphate + CDP-1,2-dihexadec-9-enoylglycerol <=> CMP + Phosphatidylglycerophosphate dihexadec-9-enoyl  (cytosol)
   Genes: bin26.fa_assembly.RAST.CDS.1447 and bin26.fa_assembly.RAST.CDS.46 and bin26.fa_assembly.RAST.CDS.46_mRNA and bin26.fa_assembly.RAST.CDS.1447_mRNA

36. sn-Glycero-3-phosphocholine glycerophosphohydrolase, EC 3.1.4.2, 3.1.4.46
   H2O + Glycerophosphocholine => H+ + Glycerol-3-phosphate + Choline  (cytosol)
   Genes: bin26.fa_assembly.RAST.CDS.790 and bin26.fa_assembly.RAST.CDS.1600 and bin26.fa_assembly.RAST.CDS.1315 and bin26.fa_assembly.RAST.CDS.790_mRNA and bin26.fa_assembly.RAST.CDS.1600_mRNA and bin26.fa_assembly.RAST.CDS.1315_mRNA

37. 1-octadec-7-enoyl-sn-glycerol 3-phosphate O-acyltransferase (n-C18:1), EC 2.3.1.51
   H+ + Octadecenoyl-ACP + 1-octadec-11-enoyl-sn-glycerol 3-phosphate => ACP + 1,2-dioctadec-11-enoyl-sn-glycerol 3-phosphate  (cytosol)
   Genes: bin26.fa_assembly.RAST.CDS.1294 or (bin26.fa_assembly.RAST.CDS.2265 and bin26.fa_assembly.RAST.CDS.2265_mRNA)

38. CDP-diacylglycerol synthetase (n-C18:1), EC 2.7.7.41
   CTP + 1,2-dioctadec-11-enoyl-sn-glycerol 3-phosphate => PPi + H+ + CDP-1,2-dioctadec-11-enoylglycerol  (cytosol)
   Genes: bin26.fa_assembly.RAST.CDS.1969_mRNA and bin26.fa_assembly.RAST.CDS.1969 and bin26.fa_assembly.RAST.CDS.575 and bin26.fa_assembly.RAST.CDS.575_mRNA

39. sn-Glycero-3-phosphoethanolamine glycerophosphohydrolase, EC 3.1.4.2, 3.1.4.46
   H2O + Glycerophosphoethanolamine => H+ + Glycerol-3-phosphate + Aminoethanol  (cytosol)
   Genes: bin26.fa_assembly.RAST.CDS.790 and bin26.fa_assembly.RAST.CDS.1600 and bin26.fa_assembly.RAST.CDS.1315 and bin26.fa_assembly.RAST.CDS.790_mRNA and bin26.fa_assembly.RAST.CDS.1600_mRNA and bin26.fa_assembly.RAST.CDS.1315_mRNA

40. 1-octadecanoyl-sn-glycerol 3-phosphate O-acyltransferase (n-C18:0), EC 2.3.1.51
   2 H+ + Octadecanoyl-ACP + 1-octadecanoyl-sn-glycerol 3-phosphate => ACP + 1,2-dioctadecanoyl-sn-glycerol 3-phosphate  (cytosol)
   Genes: bin26.fa_assembly.RAST.CDS.1294

41. CDP-diacylglycerol synthetase (n-C18:0), EC 2.7.7.41
   CTP + 1,2-dioctadecanoyl-sn-glycerol 3-phosphate => PPi + H+ + CDP-1,2-dioctadecanoylglycerol  (cytosol)
   Genes: bin26.fa_assembly.RAST.CDS.1969_mRNA and bin26.fa_assembly.RAST.CDS.1969 and bin26.fa_assembly.RAST.CDS.575 and bin26.fa_assembly.RAST.CDS.575_mRNA

42. 1-hexadec-7-enoyl-sn-glycerol 3-phosphate O-acyltransferase (n-C16:1), EC 2.3.1.51
   H+ + Hexadecenoyl-ACP + 1-hexadec-9-enoyl-sn-glycerol 3-phosphate => ACP + 1,2-dihexadec-9-enoyl-sn-glycerol 3-phosphate  (cytosol)
   Genes: bin26.fa_assembly.RAST.CDS.1294

43. CDP-diacylglycerol synthetase (n-C16:1), EC 2.7.7.41
   CTP + 1,2-dihexadec-9-enoyl-sn-glycerol 3-phosphate => PPi + H+ + CDP-1,2-dihexadec-9-enoylglycerol  (cytosol)
   Genes: bin26.fa_assembly.RAST.CDS.1969_mRNA and bin26.fa_assembly.RAST.CDS.1969 and bin26.fa_assembly.RAST.CDS.575 and bin26.fa_assembly.RAST.CDS.575_mRNA

44. sn-Glycerol-1-phosphate:NAD 2-oxidoreductase, EC 1.1.1.261
   NAD + DL-Glyceryl 1-phosphate <=> NADH + H+ + Glycerone-phosphate  (cytosol)
   Genes: bin26.fa_assembly.RAST.CDS.1718_mRNA and bin26.fa_assembly.RAST.CDS.1818_mRNA and bin26.fa_assembly.RAST.CDS.1718 and bin26.fa_assembly.RAST.CDS.108 and bin26.fa_assembly.RAST.CDS.591 and bin26.fa_assembly.RAST.CDS.108_mRNA and bin26.fa_assembly.RAST.CDS.1818 and bin26.fa_assembly.RAST.CDS.591_mRNA

Subsystem: Glycerophospholipid metabolism